One subsystem of Parageobacillus_toebii_MAG_03__testmultiplegenomes_RAST_fbamodel_SEED_model (TheMEMOLab/SalmonMicrobialGenomeAtlas_SMGA), a genome-scale metabolic model of Parageobacillus toebii: 12 reactions and 14 genes.
The model file names no subsystems; reactions are grouped by the subsystem or pathway that their identifiers have in BiGG, VMH, KEGG or MetaCyc, so a group may be only a fragment of its pathway.

1. chorismate:L-glutamine aminotransferase, EC 2.6.1.85
   L-Glutamine + Chorismate <=> L-Glutamate + ADC  (cytosol_0)
   Genes: Parageobacillus_toebii_MAG_03__testmultiplegenomes.RAST.CDS.2245 or Parageobacillus_toebii_MAG_03__testmultiplegenomes.RAST.CDS.2246

2. 7,8-dihydropteroate:L-glutamate ligase (ADP-forming), EC 6.3.2.12, 6.3.2.17
   ATP + L-Glutamate + Dihydropteroate => ADP + Phosphate + H+ + Dihydrofolate  (cytosol_0)
   Genes: Parageobacillus_toebii_MAG_03__testmultiplegenomes.RAST.CDS.1993 and Parageobacillus_toebii_MAG_03__testmultiplegenomes.RAST.CDS.1993

3. 4-amino-4-deoxychorismate pyruvate-lyase, EC 4.1.3.38
   ADC => Pyruvate + H+ + ABEE  (cytosol_0)
   Genes: Parageobacillus_toebii_MAG_03__testmultiplegenomes.RAST.CDS.2244

4. 2 amino 4 hydroxy 6 hydroxymethyl 7 8 dihydropteridine diphosphate 4 aminobenzoate 2 amino 4 hydroxydihydropteridine 6 methenyltransferase, EC 2.5.1.15
   ABEE + 2-Amino-4-hydroxy-6-hydroxymethyl-7-8-dihydropteridinediphosphate => PPi + H+ + Dihydropteroate  (cytosol_0)
   Genes: (Parageobacillus_toebii_MAG_03__testmultiplegenomes.RAST.CDS.2243 or Parageobacillus_toebii_MAG_03__testmultiplegenomes.RAST.CDS.1611) or Parageobacillus_toebii_MAG_03__testmultiplegenomes.RAST.CDS.1609

5. 2 amino 4 hydroxy 6 hydroxymethyl 7 8 dihydropteridine 4 aminobenzoate 2 amino 4 hydroxydihydropteridine 6 methenyltransferase, EC 2.5.1.15
   ABEE + 6-hydroxymethyl dihydropterin <=> H2O + Dihydropteroate  (cytosol_0)
   Genes: (Parageobacillus_toebii_MAG_03__testmultiplegenomes.RAST.CDS.1611 or Parageobacillus_toebii_MAG_03__testmultiplegenomes.RAST.CDS.2243) or Parageobacillus_toebii_MAG_03__testmultiplegenomes.RAST.CDS.1609

6. GTP 8 9 hydrolase, EC 3.5.4.16
   H2O + GTP => Formamidopyrimidine nucleoside triphosphate  (cytosol_0)
   Genes: Parageobacillus_toebii_MAG_03__testmultiplegenomes.RAST.CDS.789

7. formamidopyrimidine nucleoside triphosphate amidohydrolase, EC 3.5.4.16
   H2O + Formamidopyrimidine nucleoside triphosphate <=> Formate + H+ + 2,5-Diaminopyrimidine nucleoside triphosphate  (cytosol_0)
   Genes: Parageobacillus_toebii_MAG_03__testmultiplegenomes.RAST.CDS.789

8. 2 5 Diaminopyrimidine nucleoside triphosphate mutase, EC 3.5.4.16
   2,5-Diaminopyrimidine nucleoside triphosphate <=> 2,5-Diamino-6-(5'-triphosphoryl-3',4'-trihydroxy-2'-oxopentyl)- amino-4-oxopyrimidine  (cytosol_0)
   Genes: Parageobacillus_toebii_MAG_03__testmultiplegenomes.RAST.CDS.789 or (Parageobacillus_toebii_MAG_03__testmultiplegenomes.RAST.CDS.412 or Parageobacillus_toebii_MAG_03__testmultiplegenomes.RAST.CDS.1326)

9. 2 Amino 4 hydroxy 6 erythro 1 2 3 trihydroxypropyl dihydropteridine triphosphate hydrolase, EC 3.5.4.16
   2,5-Diamino-6-(5'-triphosphoryl-3',4'-trihydroxy-2'-oxopentyl)- amino-4-oxopyrimidine => H2O + 7,8-Dihydroneopterin 3'-triphosphate  (cytosol_0)
   Genes: Parageobacillus_toebii_MAG_03__testmultiplegenomes.RAST.CDS.916 or Parageobacillus_toebii_MAG_03__testmultiplegenomes.RAST.CDS.789

10. 2 Amino 4 hydroxy 6 erythro 1 2 3 trihydroxypropyl dihydropteridine triphosphate phosphohydrolase alkaline optimum, EC 3.1.3.1
   3 H2O + 7,8-Dihydroneopterin 3'-triphosphate => 3 Phosphate + 3 H+ + Dihydroneopterin  (cytosol_0)
   Genes: Parageobacillus_toebii_MAG_03__testmultiplegenomes.RAST.CDS.861 or Parageobacillus_toebii_MAG_03__testmultiplegenomes.RAST.CDS.1846

11. 2 amino 4 hydroxy 6 D erythro 1 2 3 trihydroxypropyl 7 8 dihydropteridine glycolaldehyde lyase, EC 4.1.2.25
   Dihydroneopterin <=> Glycolaldehyde + 6-hydroxymethyl dihydropterin  (cytosol_0)
   Genes: Parageobacillus_toebii_MAG_03__testmultiplegenomes.RAST.CDS.1610

12. ATP 2 amino 4 hydroxy 6 hydroxymethyl 7 8 dihydropteridine 6 pyrophosphotransferase, EC 2.7.6.3
   ATP + 6-hydroxymethyl dihydropterin => AMP + H+ + 2-Amino-4-hydroxy-6-hydroxymethyl-7-8-dihydropteridinediphosphate  (cytosol_0)
   Genes: Parageobacillus_toebii_MAG_03__testmultiplegenomes.RAST.CDS.1609

Subsystem: Folate biosynthesis